One subsystem of blankName (saracardoso/Metabolic_Models), a genome-scale metabolic model of Homo sapiens: 59 reactions and 22 genes.

1. MAR07335, EC 2.4.99.6
   CMP-N-acetylneuraminate + l2fn2m2masn => CMP + H+ + keratan sulfate I biosynthesis, precursor 1  (Golgi apparatus)
   Genes: ST3GAL4 or ST3GAL3 Closed in the default model.

2. MAR07336
   keratan sulfate I biosynthesis, precursor 1 + UDP-N-acetylglucosamine => H+ + keratan sulfate I biosynthesis, precursor 2 + UDP  (Golgi apparatus)
   Genes: B3GNT7 or B3GNT2 or B4GAT1 or QTGAL or B3GNT4 or B3GNT8 or B3GNT3 Closed in the default model.

3. MAR07337
   keratan sulfate I biosynthesis, precursor 2 + UDP-galactose => H+ + keratan sulfate I biosynthesis, precursor 3 + UDP  (Golgi apparatus)
   Genes: B4GALT1 or B4GALT2 or B4GALT5 or B4GALT3 Closed in the default model.

4. MAR07338
   keratan sulfate I biosynthesis, precursor 3 + UDP-N-acetylglucosamine => H+ + keratan sulfate I biosynthesis, precursor 4 + UDP  (Golgi apparatus)
   Genes: B3GNT7 or B3GNT2 or B4GAT1 or QTGAL or B3GNT4 or B3GNT8 or B3GNT3 Closed in the default model.

5. MAR07339, EC 2.8.2.-
   keratan sulfate I biosynthesis, precursor 4 + PAPS => H+ + keratan sulfate I biosynthesis, precursor 5 + PAP  (Golgi apparatus)
   Genes: CHST5 or CHST4 or CHST2 or CHST6 Closed in the default model.

6. MAR07340
   keratan sulfate I biosynthesis, precursor 5 + UDP-galactose => H+ + keratan sulfate I biosynthesis, precursor 6 + UDP  (Golgi apparatus)
   Genes: B4GALT1 or B4GALT2 or B4GALT5 or B4GALT3 Closed in the default model.

7. MAR07341
   keratan sulfate I biosynthesis, precursor 6 + UDP-N-acetylglucosamine => H+ + keratan sulfate I biosynthesis, precursor 7 + UDP  (Golgi apparatus)
   Genes: B3GNT7 or B3GNT2 or B4GAT1 or QTGAL or B3GNT4 or B3GNT8 or B3GNT3 Closed in the default model.

8. MAR07342, EC 2.8.2.-
   keratan sulfate I biosynthesis, precursor 7 + PAPS => H+ + keratan sulfate I biosynthesis, precursor 8 + PAP  (Golgi apparatus)
   Genes: CHST5 or CHST4 or CHST2 or CHST6 Closed in the default model.

9. MAR07343
   keratan sulfate I biosynthesis, precursor 8 + UDP-galactose => H+ + keratan sulfate I biosynthesis, precursor 9 + UDP  (Golgi apparatus)
   Genes: B4GALT1 or B4GALT2 or B4GALT5 or B4GALT3 Closed in the default model.

10. MAR07344
   keratan sulfate I biosynthesis, precursor 9 + UDP-N-acetylglucosamine => H+ + keratan sulfate I biosynthesis, precursor 10 + UDP  (Golgi apparatus)
   Genes: B3GNT7 or B3GNT2 or B4GAT1 or QTGAL or B3GNT4 or B3GNT8 or B3GNT3 Closed in the default model.

11. MAR07345, EC 2.8.2.-
   keratan sulfate I biosynthesis, precursor 10 + PAPS => H+ + keratan sulfate I biosynthesis, precursor 11 + PAP  (Golgi apparatus)
   Genes: CHST5 or CHST4 or CHST2 or CHST6 Closed in the default model.

12. MAR07346
   keratan sulfate I biosynthesis, precursor 11 + UDP-galactose => H+ + keratan sulfate I biosynthesis, precursor 12 + UDP  (Golgi apparatus)
   Genes: B4GALT1 or B4GALT2 or B4GALT5 or B4GALT3 Closed in the default model.

13. MAR07347
   keratan sulfate I biosynthesis, precursor 12 + UDP-N-acetylglucosamine => H+ + keratan sulfate I biosynthesis, precursor 13 + UDP  (Golgi apparatus)
   Genes: B3GNT7 or B3GNT2 or B4GAT1 or QTGAL or B3GNT4 or B3GNT8 or B3GNT3 Closed in the default model.

14. MAR07348, EC 2.8.2.-
   keratan sulfate I biosynthesis, precursor 13 + PAPS => H+ + keratan sulfate I biosynthesis, precursor 14 + PAP  (Golgi apparatus)
   Genes: CHST5 or CHST4 or CHST2 or CHST6 Closed in the default model.

15. MAR07349
   keratan sulfate I biosynthesis, precursor 14 + UDP-galactose => H+ + keratan sulfate I biosynthesis, precursor 15 + UDP  (Golgi apparatus)
   Genes: B4GALT1 or B4GALT2 or B4GALT5 or B4GALT3 Closed in the default model.

16. MAR07350
   keratan sulfate I biosynthesis, precursor 15 + UDP-N-acetylglucosamine => H+ + keratan sulfate I biosynthesis, precursor 16 + UDP  (Golgi apparatus)
   Genes: B3GNT7 or B3GNT2 or B4GAT1 or QTGAL or B3GNT4 or B3GNT8 or B3GNT3 Closed in the default model.

17. MAR07351, EC 2.8.2.-
   keratan sulfate I biosynthesis, precursor 16 + PAPS => H+ + keratan sulfate I biosynthesis, precursor 17 + PAP  (Golgi apparatus)
   Genes: CHST5 or CHST4 or CHST2 or CHST6 Closed in the default model.

18. MAR07352
   keratan sulfate I biosynthesis, precursor 17 + UDP-galactose => H+ + keratan sulfate I biosynthesis, precursor 18 + UDP  (Golgi apparatus)
   Genes: B4GALT1 or B4GALT2 or B4GALT5 or B4GALT3 Closed in the default model.

19. MAR07353
   keratan sulfate I biosynthesis, precursor 18 + UDP-N-acetylglucosamine => H+ + keratan sulfate I biosynthesis, precursor 19 + UDP  (Golgi apparatus)
   Genes: B3GNT7 or B3GNT2 or B4GAT1 or QTGAL or B3GNT4 or B3GNT8 or B3GNT3 Closed in the default model.

20. MAR07354, EC 2.8.2.-
   keratan sulfate I biosynthesis, precursor 19 + PAPS => H+ + keratan sulfate I biosynthesis, precursor 20 + PAP  (Golgi apparatus)
   Genes: CHST5 or CHST4 or CHST2 or CHST6 Closed in the default model.

21. MAR07355
   keratan sulfate I biosynthesis, precursor 20 + UDP-galactose => H+ + keratan sulfate I biosynthesis, precursor 21 + UDP  (Golgi apparatus)
   Genes: B4GALT1 or B4GALT2 or B4GALT5 or B4GALT3 Closed in the default model.

22. MAR07356
   keratan sulfate I biosynthesis, precursor 21 + UDP-N-acetylglucosamine => H+ + keratan sulfate I biosynthesis, precursor 22 + UDP  (Golgi apparatus)
   Genes: B3GNT7 or B3GNT2 or B4GAT1 or QTGAL or B3GNT4 or B3GNT8 or B3GNT3 Closed in the default model.

23. MAR07357, EC 2.8.2.-
   keratan sulfate I biosynthesis, precursor 22 + PAPS => H+ + keratan sulfate I biosynthesis, precursor 23 + PAP  (Golgi apparatus)
   Genes: CHST5 or CHST4 or CHST2 or CHST6 Closed in the default model.

24. MAR07358
   keratan sulfate I biosynthesis, precursor 23 + UDP-galactose => H+ + keratan sulfate I biosynthesis, precursor 24 + UDP  (Golgi apparatus)
   Genes: B4GALT1 or B4GALT2 or B4GALT5 or B4GALT3 Closed in the default model.

25. MAR07359
   keratan sulfate I biosynthesis, precursor 24 + UDP-N-acetylglucosamine => H+ + keratan sulfate I biosynthesis, precursor 25 + UDP  (Golgi apparatus)
   Genes: B3GNT7 or B3GNT2 or B4GAT1 or QTGAL or B3GNT4 or B3GNT8 or B3GNT3 Closed in the default model.

26. MAR07360, EC 2.8.2.-
   keratan sulfate I biosynthesis, precursor 25 + PAPS => H+ + keratan sulfate I biosynthesis, precursor 26 + PAP  (Golgi apparatus)
   Genes: CHST5 or CHST4 or CHST2 or CHST6 Closed in the default model.

27. MAR07361
   keratan sulfate I biosynthesis, precursor 26 + UDP-galactose => H+ + keratan sulfate I biosynthesis, precursor 27 + UDP  (Golgi apparatus)
   Genes: B4GALT1 or B4GALT2 or B4GALT5 or B4GALT3 Closed in the default model.

28. MAR07362
   keratan sulfate I biosynthesis, precursor 27 + UDP-N-acetylglucosamine => H+ + keratan sulfate I biosynthesis, precursor 28 + UDP  (Golgi apparatus)
   Genes: B3GNT7 or B3GNT2 or B4GAT1 or QTGAL or B3GNT4 or B3GNT8 or B3GNT3 Closed in the default model.

29. MAR07363, EC 2.8.2.-
   keratan sulfate I biosynthesis, precursor 28 + PAPS => H+ + keratan sulfate I biosynthesis, precursor 29 + PAP  (Golgi apparatus)
   Genes: CHST5 or CHST4 or CHST2 or CHST6 Closed in the default model.

30. MAR07364
   keratan sulfate I biosynthesis, precursor 29 + UDP-galactose => H+ + keratan sulfate I biosynthesis, precursor 30 + UDP  (Golgi apparatus)
   Genes: B4GALT1 or B4GALT2 or B4GALT5 or B4GALT3 Closed in the default model.

31. MAR07365
   keratan sulfate I biosynthesis, precursor 30 + UDP-N-acetylglucosamine => H+ + keratan sulfate I biosynthesis, precursor 31 + UDP  (Golgi apparatus)
   Genes: B3GNT7 or B3GNT2 or B4GAT1 or QTGAL or B3GNT4 or B3GNT8 or B3GNT3 Closed in the default model.

32. MAR07366, EC 2.8.2.-
   keratan sulfate I biosynthesis, precursor 31 + PAPS => H+ + keratan sulfate I biosynthesis, precursor 32 + PAP  (Golgi apparatus)
   Genes: CHST5 or CHST4 or CHST2 or CHST6 Closed in the default model.

33. MAR07367
   keratan sulfate I biosynthesis, precursor 32 + UDP-galactose => H+ + keratan sulfate I biosynthesis, precursor 33 + UDP  (Golgi apparatus)
   Genes: B4GALT1 or B4GALT2 or B4GALT5 or B4GALT3 Closed in the default model.

34. MAR07368
   keratan sulfate I biosynthesis, precursor 33 + UDP-N-acetylglucosamine => H+ + keratan sulfate I biosynthesis, precursor 34 + UDP  (Golgi apparatus)
   Genes: B3GNT7 or B3GNT2 or B4GAT1 or QTGAL or B3GNT4 or B3GNT8 or B3GNT3 Closed in the default model.

35. MAR07369, EC 2.8.2.-
   keratan sulfate I biosynthesis, precursor 34 + PAPS => H+ + keratan sulfate I biosynthesis, precursor 35 + PAP  (Golgi apparatus)
   Genes: CHST5 or CHST4 or CHST2 or CHST6 Closed in the default model.

36. MAR07370
   keratan sulfate I biosynthesis, precursor 35 + UDP-galactose => H+ + keratan sulfate I biosynthesis, precursor 36 + UDP  (Golgi apparatus)
   Genes: B4GALT1 or B4GALT2 or B4GALT5 or B4GALT3 Closed in the default model.

37. MAR07371, EC 2.8.2.17, 2.8.2.21
   keratan sulfate I biosynthesis, precursor 36 + PAPS => H+ + keratan sulfate I + PAP  (Golgi apparatus)
   Genes: CHST3 or CHST7 or CHST1 Closed in the default model.

38. MAR07442, EC 2.4.99.4
   CMP-N-acetylneuraminate + core 2 => CMP + H+ + keratan sulfate II biosynthesis, precursor 1  (Golgi apparatus)
   Genes: ST3GAL1 or ST3GAL4 or ST3GAL2 Closed in the default model.

39. MAR07443
   keratan sulfate II biosynthesis, precursor 1 + UDP-galactose => H+ + keratan sulfate II biosynthesis, precursor 2 + UDP  (Golgi apparatus)
   Genes: B4GALT1 or B4GALT2 or B4GALT5 or B4GALT3 Closed in the default model.

40. MAR07444
   keratan sulfate II biosynthesis, precursor 2 + UDP-N-acetylglucosamine => H+ + keratan sulfate II biosynthesis, precursor 3 + UDP  (Golgi apparatus)
   Genes: B3GNT7 or B3GNT2 or B4GAT1 or QTGAL or B3GNT4 or B3GNT8 or B3GNT3 Closed in the default model.

41. MAR07445
   keratan sulfate II biosynthesis, precursor 3 + UDP-galactose => H+ + keratan sulfate II biosynthesis, precursor 4 + UDP  (Golgi apparatus)
   Genes: B4GALT1 or B4GALT2 or B4GALT5 or B4GALT3 Closed in the default model.

42. MAR07446
   keratan sulfate II biosynthesis, precursor 4 + UDP-N-acetylglucosamine => H+ + keratan sulfate II biosynthesis, precursor 5 + UDP  (Golgi apparatus)
   Genes: B3GNT7 or B3GNT2 or B4GAT1 or QTGAL or B3GNT4 or B3GNT8 or B3GNT3 Closed in the default model.

43. MAR07447, EC 2.8.2.-
   keratan sulfate II biosynthesis, precursor 5 + PAPS => H+ + keratan sulfate II biosynthesis, precursor 6 + PAP  (Golgi apparatus)
   Genes: CHST5 or CHST4 or CHST2 or CHST6 Closed in the default model.

44. MAR07448
   keratan sulfate II biosynthesis, precursor 6 + UDP-galactose => H+ + keratan sulfate II biosynthesis, precursor 7 + UDP  (Golgi apparatus)
   Genes: B4GALT1 or B4GALT2 or B4GALT5 or B4GALT3 Closed in the default model.

45. MAR07449
   keratan sulfate II biosynthesis, precursor 7 + UDP-N-acetylglucosamine => H+ + keratan sulfate II biosynthesis, precursor 8 + UDP  (Golgi apparatus)
   Genes: B3GNT7 or B3GNT2 or B4GAT1 or QTGAL or B3GNT4 or B3GNT8 or B3GNT3 Closed in the default model.

46. MAR07450, EC 2.8.2.-
   keratan sulfate II biosynthesis, precursor 8 + PAPS => H+ + keratan sulfate II biosynthesis, precursor 9 + PAP  (Golgi apparatus)
   Genes: CHST5 or CHST4 or CHST2 or CHST6 Closed in the default model.

47. MAR07451
   keratan sulfate II biosynthesis, precursor 9 + UDP-galactose => H+ + keratan sulfate II biosynthesis, precursor 10 + UDP  (Golgi apparatus)
   Genes: B4GALT1 or B4GALT2 or B4GALT5 or B4GALT3 Closed in the default model.

48. MAR07452, EC 2.8.2.17, 2.8.2.21
   keratan sulfate II biosynthesis, precursor 10 + PAPS => H+ + keratan sulfate II (core 2-linked) + PAP  (Golgi apparatus)
   Genes: CHST3 or CHST7 or CHST1 Closed in the default model.

49. MAR07471
   core 4 + 2 UDP-galactose => 2 H+ + keratan sulfate II (core 4-linked), biosynthesis, precursor 1 + 2 UDP  (Golgi apparatus)
   Genes: B4GALT1 or B4GALT2 or B4GALT5 or B4GALT3 Closed in the default model.

50. MAR07472, EC 2.4.99.4
   CMP-N-acetylneuraminate + keratan sulfate II (core 4-linked), biosynthesis, precursor 1 => CMP + H+ + keratan sulfate II (core 4-linked), biosynthesis, precursor 2  (Golgi apparatus)
   Genes: ST3GAL1 or ST3GAL4 or ST3GAL2 Closed in the default model.

51. MAR07473
   keratan sulfate II (core 4-linked), biosynthesis, precursor 2 + UDP-N-acetylglucosamine => H+ + keratan sulfate II (core 4-linked), biosynthesis, precursor 3 + UDP  (Golgi apparatus)
   Genes: B3GNT7 or B3GNT2 or B4GAT1 or QTGAL or B3GNT4 or B3GNT8 or B3GNT3 Closed in the default model.

52. MAR07474
   keratan sulfate II (core 4-linked), biosynthesis, precursor 3 + UDP-galactose => H+ + keratan sulfate II (core 4-linked), biosynthesis, precursor 4 + UDP  (Golgi apparatus)
   Genes: B4GALT1 or B4GALT2 or B4GALT5 or B4GALT3 Closed in the default model.

53. MAR07475
   keratan sulfate II (core 4-linked), biosynthesis, precursor 4 + UDP-N-acetylglucosamine => H+ + keratan sulfate II (core 4-linked), biosynthesis, precursor 5 + UDP  (Golgi apparatus)
   Genes: B3GNT7 or B3GNT2 or B4GAT1 or QTGAL or B3GNT4 or B3GNT8 or B3GNT3 Closed in the default model.

54. MAR07476, EC 2.8.2.-
   keratan sulfate II (core 4-linked), biosynthesis, precursor 5 + PAPS => H+ + keratan sulfate II (core 4-linked), biosynthesis, precursor 6 + PAP  (Golgi apparatus)
   Genes: CHST5 or CHST4 or CHST2 or CHST6 Closed in the default model.

55. MAR07477
   keratan sulfate II (core 4-linked), biosynthesis, precursor 6 + UDP-galactose => H+ + keratan sulfate II (core 4-linked), biosynthesis, precursor 7 + UDP  (Golgi apparatus)
   Genes: B4GALT1 or B4GALT2 or B4GALT5 or B4GALT3 Closed in the default model.

56. MAR07478
   keratan sulfate II (core 4-linked), biosynthesis, precursor 7 + UDP-N-acetylglucosamine => H+ + keratan sulfate II (core 4-linked), biosynthesis, precursor 8 + UDP  (Golgi apparatus)
   Genes: B3GNT7 or B3GNT2 or B4GAT1 or QTGAL or B3GNT4 or B3GNT8 or B3GNT3 Closed in the default model.

57. MAR07479, EC 2.8.2.-
   keratan sulfate II (core 4-linked), biosynthesis, precursor 8 + PAPS => H+ + keratan sulfate II (core 4-linked), biosynthesis, precursor 9 + PAP  (Golgi apparatus)
   Genes: CHST5 or CHST4 or CHST2 or CHST6 Closed in the default model.

58. MAR07480
   keratan sulfate II (core 4-linked), biosynthesis, precursor 9 + UDP-galactose => H+ + keratan sulfate II (core 4-linked), biosynthesis, precursor 10 + UDP  (Golgi apparatus)
   Genes: B4GALT1 or B4GALT2 or B4GALT5 or B4GALT3 Closed in the default model.

59. MAR07481, EC 2.8.2.17, 2.8.2.21
   keratan sulfate II (core 4-linked), biosynthesis, precursor 10 + PAPS => H+ + keratan sulfate II (core 4-linked) + PAP  (Golgi apparatus)
   Genes: CHST3 or CHST7 or CHST1 Closed in the default model.

Subsystem: Keratan sulfate biosynthesis